Porphyrin and chlorophyll metabolism in Lactiplantibacillus plantarum
Subsystem of Lactobacillus plantarum strain Nizo2262 (Tjmoutinho/Lactobacillus), a genome-scale metabolic model of Lactiplantibacillus plantarum. It holds 17 reactions and 4 genes.
The model file names no subsystems; reactions are grouped by the subsystem or pathway that their identifiers have in BiGG, VMH, KEGG or MetaCyc, so a group may be only a fragment of its pathway.

reaction | equation | compartment | EC | gene rule | PMID
rxn06937_c: L-Glutamate:tRNA(Glu) ligase (AMP-forming) | ATP + L-Glutamate + tRNA-Glu -> PPi + AMP + H+ + L-Glutamyl-tRNA-Glu | cytosol | 6.1.1.17, 6.1.1.24 | 1590_._236_._peg_._574 | -
rxn04052_c: precorrin-8X methylmutase | 2 H+ + Cobalt-precorrin 8 <-> Cobyrinate | cytosol | 5.4.1.2, 5.4.99.60 | 1590_._236_._peg_._1978 | -
rxn03512_c: Precorrin 8X 11,12-methylmutase | 3 H+ + Precorrin 8 <-> Hydrogenobyrinate | cytosol | 5.4.1.2, 5.4.99.61 | 1590_._236_._peg_._1978 | -
rxn00224_c: protoheme ferro-lyase (protoporphyrin-forming) | Protoporphyrin + Fe2+ <-> Heme + 2 H+ | cytosol | 4.99.1.1 | 1590_._236_._peg_._898 | -
rxn02304_c: Protoporphyrinogen-IX:oxygen oxidoreductase | 6 H2O + 2 Protoporphyrin -> 3 O2 + 2 ProtoporphyrinogenIX | cytosol | 1.3.3.4 | - | -
rxn02303_c: Coproporphyrinogen:oxygen oxidoreductase(decarboxylating) | 2 H2O + 2 CO2 + ProtoporphyrinogenIX -> O2 + 2 H+ + CoproporphyrinogenIII | cytosol | 1.3.3.3 | - | -
rxn02288_c: Uroporphyrinogen-III carboxy-lyase | 4 CO2 + CoproporphyrinogenIII -> 4 H+ + UroporphyrinogenIII | cytosol | 4.1.1.37 | - | -
rxn02287_c: S-Adenosyl-L-methionine:uroporphyrin-III C-methyltransferase | 2 S-Adenosyl-L-methionine + UroporphyrinogenIII -> 2 S-Adenosyl-homocysteine + H+ + Precorrin 2 | cytosol | 2.1.1.107 | - | -
rxn02774_c: S-Adenosyl-L-methionine:uroporphyrin-III C-methyltransferase | NAD + Precorrin 2 -> NADH + 2 H+ + Sirohydrochlorin | cytosol | 1.3.1.76 | - | -
rxn02056_c: S-Adenosyl-L-methionine:uroporphyrin-III C-methyltransferase | Sirohydrochlorin + Fe2+ -> 2 H+ + Siroheme | cytosol | 4.99.1.4 | - | -
rxn05029_c: ATP:cobinamide Cobeta-adenosyltransferase | ATP + H+ + Cobinamide -> Triphosphate + Adenosyl cobinamide | cytosol | 2.5.1.17 | - | -
rxn03536_c: Adenosyl cobinamide kinase | ATP + Adenosyl cobinamide <-> ADP + H+ + Adenosyl cobinamide phosphate | cytosol | 2.7.1.156 | 1590_._236_._peg_._2593 | -
rxn04413_c: rxn04413 | GTP + Adenosyl cobinamide <-> GDP + H+ + Adenosyl cobinamide phosphate | cytosol | 2.7.1.156 | 1590_._236_._peg_._2593 | -
rxn03537_c: Adenosyl cobinamide phosphate guanyltransferase | GTP + Adenosyl cobinamide phosphate -> PPi + H+ + Adenosylcobinamide-GDP | cytosol | 2.7.7.62 | - | -
rxn03538_c: Adenosylcobalamin 5'-phosphate synthase | alpha-Ribazole + Adenosylcobinamide-GDP -> H+ + GMP + Calomide | cytosol | 2.7.8.26 | - | -
rxn02897_c: Nicotinate-nucleotide:dimethylbenzimidazole phospho-D-ribosyltransferase | Nicotinate ribonucleotide + Dimethylbenzimidazole -> H+ + Niacin + alpha-Ribazole 5'-phosphate | cytosol | 2.4.2.21 | - | -
rxn03150_c: alpha-ribazole 5-phosphate phosphatase | H2O + alpha-Ribazole 5'-phosphate -> Phosphate + alpha-Ribazole | cytosol | 3.1.3.73 | - | -